A KEGG organism pathway
Organism: Pochonia chlamydosporia (Eukaryotes > Fungi > Ascomycetes > Sordariomycetes)
Genes are placed on KEGG's reference pathway by orthology. The organism may not use every step.
Only part of this genome's gene assignments is listed here.

Reaction sequence 1:
(1) Pyruvate => (S)-2-Acetolactate. (S)-2-Acetolactate + CO2 <=> 2 Pyruvate (R00226, EC 2.2.1.6). Catalysed by acetolactate synthase I/II/III large subunit: VFPPC_05426, VFPPC_09944; acetolactate synthase I/III small subunit: VFPPC_12894.
(2) (S)-2-Acetolactate <=> 3-Hydroxy-3-methyl-2-oxobutanoic acid (R05071, EC 1.1.1.86). Catalysed by ketol-acid reductoisomerase: VFPPC_07402.
(3) 3-Hydroxy-3-methyl-2-oxobutanoic acid => (R)-2,3-Dihydroxy-3-methylbutanoate. (R)-2,3-Dihydroxy-3-methylbutanoate + NADP+ <=> 3-Hydroxy-3-methyl-2-oxobutanoic acid + NADPH + H+ (R04440, EC 1.1.1.86). Catalysed by ketol-acid reductoisomerase: VFPPC_07402.
  Alternative to steps 2-3: (S)-2-Acetolactate => (R)-2,3-Dihydroxy-3-methylbutanoate. (R)-2,3-Dihydroxy-3-methylbutanoate + NADP+ <=> (S)-2-Acetolactate + NADPH + H+ (R04439, EC 1.1.1.86). Catalysed by ketol-acid reductoisomerase: VFPPC_07402.
(4) (R)-2,3-Dihydroxy-3-methylbutanoate => 3-Methyl-2-oxobutanoic acid. (R)-2,3-Dihydroxy-3-methylbutanoate <=> 3-Methyl-2-oxobutanoic acid + H2O (R04441, EC 4.2.1.9). Catalysed by dihydroxy-acid dehydratase: VFPPC_01207, VFPPC_07870.
(5) 3-Methyl-2-oxobutanoic acid <=> L-Valine. L-Valine + 2-Oxoglutarate <=> 3-Methyl-2-oxobutanoic acid + L-Glutamate (R01214, EC 2.6.1.42). Catalysed by branched-chain amino acid aminotransferase: VFPPC_00078, VFPPC_01593, VFPPC_03820, VFPPC_07495, VFPPC_09280.
(6) New starting compound: 2-Oxobutanoate => (S)-2-Aceto-2-hydroxybutanoate. Pyruvate + 2-Oxobutanoate <=> (S)-2-Aceto-2-hydroxybutanoate + CO2 (R08648, EC 2.2.1.6). Catalysed by acetolactate synthase I/II/III large subunit: VFPPC_05426, VFPPC_09944; acetolactate synthase I/III small subunit: VFPPC_12894.
(7) (S)-2-Aceto-2-hydroxybutanoate <=> (R)-3-Hydroxy-3-methyl-2-oxopentanoate (R05069, EC 1.1.1.86). Catalysed by ketol-acid reductoisomerase: VFPPC_07402.
(8) (R)-3-Hydroxy-3-methyl-2-oxopentanoate => (R)-2,3-Dihydroxy-3-methylpentanoate. (R)-2,3-Dihydroxy-3-methylpentanoate + NADP+ <=> (R)-3-Hydroxy-3-methyl-2-oxopentanoate + NADPH + H+ (R05068, EC 1.1.1.86). Catalysed by ketol-acid reductoisomerase: VFPPC_07402.
(9) (R)-2,3-Dihydroxy-3-methylpentanoate => (S)-3-Methyl-2-oxopentanoic acid. (R)-2,3-Dihydroxy-3-methylpentanoate <=> (S)-3-Methyl-2-oxopentanoic acid + H2O (R05070, EC 4.2.1.9). Catalysed by dihydroxy-acid dehydratase: VFPPC_01207, VFPPC_07870.
(10) (S)-3-Methyl-2-oxopentanoic acid <=> L-Isoleucine. L-Isoleucine + 2-Oxoglutarate <=> (S)-3-Methyl-2-oxopentanoic acid + L-Glutamate (R02199, EC 2.6.1.42). Catalysed by branched-chain amino acid aminotransferase: VFPPC_00078, VFPPC_01593, VFPPC_03820, VFPPC_07495, VFPPC_09280.

Reaction sequence 2 (genes listed for only part of it):
(1) L-Aspartate => 4-Phospho-L-aspartate. ATP + L-Aspartate <=> ADP + 4-Phospho-L-aspartate (R00480, EC 2.7.2.4). Catalysed by aspartate kinase: VFPPC_09812.
(2) 4-Phospho-L-aspartate => L-Aspartate 4-semialdehyde. L-Aspartate 4-semialdehyde + Orthophosphate + NADP+ <=> 4-Phospho-L-aspartate + NADPH + H+ (R02291, EC 1.2.1.11). Catalysed by aspartate-semialdehyde dehydrogenase: VFPPC_04712.
(3) L-Aspartate 4-semialdehyde => L-Homoserine. L-Homoserine + NAD+ <=> L-Aspartate 4-semialdehyde + NADH + H+ (R01773, EC 1.1.1.3). Catalysed by homoserine dehydrogenase: VFPPC_01642. Alternatively: L-Homoserine + NADP+ <=> L-Aspartate 4-semialdehyde + NADPH + H+ (R01775, EC 1.1.1.3). Catalysed by homoserine dehydrogenase: VFPPC_01642.
(4) L-Homoserine => O-Succinyl-L-homoserine. Succinyl-CoA + L-Homoserine <=> CoA + O-Succinyl-L-homoserine (R01777, EC 2.3.1.46). Catalysed by homoserine O-acetyltransferase/O-succinyltransferase: VFPPC_07625.
(5) O-Succinyl-L-homoserine => L-Cystathionine. O-Succinyl-L-homoserine + L-Cysteine <=> L-Cystathionine + Succinate (R03260, EC 2.5.1.48). Catalysed by cystathionine gamma-synthase: VFPPC_03107, VFPPC_08189, VFPPC_16763.
(6) From the product of step 3: L-Homoserine => O-Phospho-L-homoserine. ATP + L-Homoserine <=> ADP + O-Phospho-L-homoserine (R01771, EC 2.7.1.39). Catalysed by homoserine kinase: VFPPC_09464.
(7) O-Phospho-L-homoserine => L-Cystathionine. Reaction R13363.
(8) L-Cystathionine => L-Homocysteine. L-Cystathionine + H2O <=> L-Homocysteine + Ammonia + Pyruvate (R01286, EC 4.4.1.13). Catalysed by cysteine-S-conjugate beta-lyase: VFPPC_03523.
(9) L-Homocysteine => L-Methionine. 5-Methyltetrahydropteroyltri-L-glutamate + L-Homocysteine <=> Tetrahydropteroyltri-L-glutamate + L-Methionine (R04405, EC 2.1.1.14). Catalysed by 5-methyltetrahydropteroyltriglutamate--homocysteine methyltransferase: VFPPC_01018.

Reaction sequence 3:
(1) 5-Phospho-alpha-D-ribose 1-diphosphate => 1-(5-Phospho-D-ribosyl)-ATP. 1-(5-Phospho-D-ribosyl)-ATP + Diphosphate <=> ATP + 5-Phospho-alpha-D-ribose 1-diphosphate (R01071, EC 2.4.2.17). Catalysed by ATP phosphoribosyltransferase: VFPPC_05452.
(2) 1-(5-Phospho-D-ribosyl)-ATP => Phosphoribosyl-AMP. 1-(5-Phospho-D-ribosyl)-ATP + H2O <=> Phosphoribosyl-AMP + Diphosphate (R04035, EC 3.6.1.31). Catalysed by phosphoribosyl-ATP pyrophosphohydrolase / phosphoribosyl-AMP cyclohydrolase / histidinol dehydrogenase: VFPPC_08417.
(3) Phosphoribosyl-AMP => 5-(5-Phospho-D-ribosylaminoformimino)-1-(5-phosphoribosyl)-imidazole-4-carboxamide. Phosphoribosyl-AMP + H2O <=> 5-(5-Phospho-D-ribosylaminoformimino)-1-(5-phosphoribosyl)-imidazole-4-carboxamide (R04037, EC 3.5.4.19). Catalysed by phosphoribosyl-ATP pyrophosphohydrolase / phosphoribosyl-AMP cyclohydrolase / histidinol dehydrogenase: VFPPC_08417.
(4) 5-(5-Phospho-D-ribosylaminoformimino)-1-(5-phosphoribosyl)-imidazole-4-carboxamide <=> N-(5'-Phospho-D-1'-ribulosylformimino)-5-amino-1-(5''-phospho-D-ribosyl)-4-imidazolecarboxamide (R04640, EC 5.3.1.16). Catalysed by phosphoribosylformimino-5-aminoimidazole carboxamide ribotide isomerase: VFPPC_02771.
(5) N-(5'-Phospho-D-1'-ribulosylformimino)-5-amino-1-(5''-phospho-D-ribosyl)-4-imidazolecarboxamide => D-erythro-1-(Imidazol-4-yl)glycerol 3-phosphate. N-(5'-Phospho-D-1'-ribulosylformimino)-5-amino-1-(5''-phospho-D-ribosyl)-4-imidazolecarboxamide + L-Glutamine <=> D-erythro-1-(Imidazol-4-yl)glycerol 3-phosphate + 1-(5'-Phosphoribosyl)-5-amino-4-imidazolecarboxamide + L-Glutamate (R04558, EC 4.3.2.10). Catalysed by imidazole glycerol-phosphate synthase: VFPPC_09573.
(6) D-erythro-1-(Imidazol-4-yl)glycerol 3-phosphate => 3-(Imidazol-4-yl)-2-oxopropyl phosphate. D-erythro-1-(Imidazol-4-yl)glycerol 3-phosphate <=> 3-(Imidazol-4-yl)-2-oxopropyl phosphate + H2O (R03457, EC 4.2.1.19). Catalysed by imidazoleglycerol-phosphate dehydratase: VFPPC_06018.
(7) 3-(Imidazol-4-yl)-2-oxopropyl phosphate => L-Histidinol phosphate. L-Histidinol phosphate + 2-Oxoglutarate <=> 3-(Imidazol-4-yl)-2-oxopropyl phosphate + L-Glutamate (R03243, EC 2.6.1.9). Catalysed by histidinol-phosphate aminotransferase: VFPPC_09026, VFPPC_10348.
(8) L-Histidinol phosphate => L-Histidinol. L-Histidinol phosphate + H2O <=> L-Histidinol + Orthophosphate (R03013, EC 3.1.3.15). Catalysed by histidinol-phosphatase (PHP family): VFPPC_07661.
(9) L-Histidinol => L-Histidinal. L-Histidinol + NAD+ <=> L-Histidinal + NADH + H+ (R03012, EC 1.1.1.23). Catalysed by phosphoribosyl-ATP pyrophosphohydrolase / phosphoribosyl-AMP cyclohydrolase / histidinol dehydrogenase: VFPPC_08417.
(10) L-Histidinal => L-Histidine. L-Histidinal + H2O + NAD+ <=> L-Histidine + NADH + H+ (R01163, EC 1.1.1.23). Catalysed by phosphoribosyl-ATP pyrophosphohydrolase / phosphoribosyl-AMP cyclohydrolase / histidinol dehydrogenase: VFPPC_08417.

Reaction sequence 4:
(1) Phosphoenolpyruvate + D-Erythrose 4-phosphate => 2-Dehydro-3-deoxy-D-arabino-heptonate 7-phosphate. Phosphoenolpyruvate + D-Erythrose 4-phosphate + H2O <=> 2-Dehydro-3-deoxy-D-arabino-heptonate 7-phosphate + Orthophosphate (R01826, EC 2.5.1.54). Catalysed by 3-deoxy-7-phosphoheptulonate synthase: VFPPC_12769, VFPPC_13006, VFPPC_13051.
(2) 2-Dehydro-3-deoxy-D-arabino-heptonate 7-phosphate => 3-Dehydroquinate. 2-Dehydro-3-deoxy-D-arabino-heptonate 7-phosphate <=> 3-Dehydroquinate + Orthophosphate (R03083, EC 4.2.3.4). Catalysed by pentafunctional AROM polypeptide: VFPPC_03508.
(3) 3-Dehydroquinate => 3-Dehydroshikimate. 3-Dehydroquinate <=> 3-Dehydroshikimate + H2O (R03084, EC 4.2.1.10). Catalysed by 3-dehydroquinate dehydratase I: VFPPC_14237; 3-dehydroquinate dehydratase II: VFPPC_03824; pentafunctional AROM polypeptide: VFPPC_03508.
(4) 3-Dehydroshikimate => Shikimate. Shikimate + NADP+ <=> 3-Dehydroshikimate + NADPH + H+ (R02413, EC 1.1.1.25). Catalysed by pentafunctional AROM polypeptide: VFPPC_03508.
(5) Shikimate => Shikimate 3-phosphate. ATP + Shikimate <=> ADP + Shikimate 3-phosphate (R02412, EC 2.7.1.71). Catalysed by pentafunctional AROM polypeptide: VFPPC_03508.
(6) Shikimate 3-phosphate => 5-O-(1-Carboxyvinyl)-3-phosphoshikimate. Phosphoenolpyruvate + Shikimate 3-phosphate <=> Orthophosphate + 5-O-(1-Carboxyvinyl)-3-phosphoshikimate (R03460, EC 2.5.1.19). Catalysed by pentafunctional AROM polypeptide: VFPPC_03508.
(7) 5-O-(1-Carboxyvinyl)-3-phosphoshikimate => Chorismate. 5-O-(1-Carboxyvinyl)-3-phosphoshikimate <=> Chorismate + Orthophosphate (R01714, EC 4.2.3.5). Catalysed by chorismate synthase: VFPPC_02335.

Reaction sequence 5:
(1) Chorismate => Anthranilate. Chorismate + Ammonia <=> Anthranilate + Pyruvate + H2O (R00985, EC 4.1.3.27). Catalysed by anthranilate synthase component I: VFPPC_00783; anthranilate synthase / indole-3-glycerol phosphate synthase / phosphoribosylanthranilate isomerase: VFPPC_04375. Alternatively: Chorismate + L-Glutamine <=> Anthranilate + Pyruvate + L-Glutamate (R00986, EC 4.1.3.27). Catalysed by anthranilate synthase component I: VFPPC_00783; anthranilate synthase / indole-3-glycerol phosphate synthase / phosphoribosylanthranilate isomerase: VFPPC_04375.
(2) Anthranilate => N-(5-Phospho-D-ribosyl)anthranilate. N-(5-Phospho-D-ribosyl)anthranilate + Diphosphate <=> Anthranilate + 5-Phospho-alpha-D-ribose 1-diphosphate (R01073, EC 2.4.2.18). Catalysed by anthranilate phosphoribosyltransferase: VFPPC_00485.
(3) N-(5-Phospho-D-ribosyl)anthranilate <=> 1-(2-Carboxyphenylamino)-1-deoxy-D-ribulose 5-phosphate (R03509, EC 5.3.1.24). Catalysed by anthranilate synthase / indole-3-glycerol phosphate synthase / phosphoribosylanthranilate isomerase: VFPPC_04375.
(4) 1-(2-Carboxyphenylamino)-1-deoxy-D-ribulose 5-phosphate => Indoleglycerol phosphate. 1-(2-Carboxyphenylamino)-1-deoxy-D-ribulose 5-phosphate <=> Indoleglycerol phosphate + CO2 + H2O (R03508, EC 4.1.1.48). Catalysed by anthranilate synthase / indole-3-glycerol phosphate synthase / phosphoribosylanthranilate isomerase: VFPPC_04375.
(5) Indoleglycerol phosphate => L-Tryptophan. L-Serine + Indoleglycerol phosphate <=> L-Tryptophan + D-Glyceraldehyde 3-phosphate + H2O (R02722, EC 4.2.1.20). Catalysed by tryptophan synthase: VFPPC_01089.

Reaction sequence 6:
(1) L-Glutamate => N-Acetyl-L-glutamate. Acetyl-CoA + L-Glutamate <=> CoA + N-Acetyl-L-glutamate (R00259, EC 2.3.1.1). Catalysed by glutamate N-acetyltransferase / amino-acid N-acetyltransferase: VFPPC_13942.
(2) N-Acetyl-L-glutamate => N-Acetyl-L-glutamate 5-phosphate. ATP + N-Acetyl-L-glutamate <=> ADP + N-Acetyl-L-glutamate 5-phosphate (R02649, EC 2.7.2.8). Catalysed by N-acetyl-gamma-glutamyl-phosphate reductase / acetylglutamate kinase: VFPPC_08615.
(3) N-Acetyl-L-glutamate 5-phosphate => N-Acetyl-L-glutamate 5-semialdehyde. N-Acetyl-L-glutamate 5-semialdehyde + Orthophosphate + NADP+ <=> N-Acetyl-L-glutamate 5-phosphate + NADPH + H+ (R03443, EC 1.2.1.38). Catalysed by N-acetyl-gamma-glutamyl-phosphate reductase / acetylglutamate kinase: VFPPC_08615.
(4) N-Acetyl-L-glutamate 5-semialdehyde => N-Acetylornithine. N-Acetylornithine + 2-Oxoglutarate <=> N-Acetyl-L-glutamate 5-semialdehyde + L-Glutamate (R02283, EC 2.6.1.11). Catalysed by acetylornithine aminotransferase: VFPPC_02103.
(5) N-Acetylornithine => L-Ornithine. N-Acetylornithine + H2O <=> Acetate + L-Ornithine (R00669, EC 3.5.1.16). Catalysed by acetylornithine deacetylase: VFPPC_03653. Alternatively: N-Acetylornithine + L-Glutamate <=> L-Ornithine + N-Acetyl-L-glutamate (R02282, EC 2.3.1.35). Catalysed by glutamate N-acetyltransferase / amino-acid N-acetyltransferase: VFPPC_13942.

Reaction sequence 7 (genes listed for only part of it):
(1) 2-Oxoglutarate + Acetyl-CoA => (R)-2-Hydroxybutane-1,2,4-tricarboxylate. Acetyl-CoA + H2O + 2-Oxoglutarate <=> (R)-2-Hydroxybutane-1,2,4-tricarboxylate + CoA (R00271, EC 2.3.3.14). Catalysed by homocitrate synthase: VFPPC_01004, VFPPC_01351.
(2) (R)-2-Hydroxybutane-1,2,4-tricarboxylate => (Z)-But-1-ene-1,2,4-tricarboxylate. Reaction R03444.
(3) (Z)-But-1-ene-1,2,4-tricarboxylate => Homoisocitrate. Homoisocitrate <=> (Z)-But-1-ene-1,2,4-tricarboxylate + H2O (R04371, EC 4.2.1.36). Catalysed by homoaconitate hydratase: VFPPC_00805.
(4) Homoisocitrate => 2-Oxoadipate. Homoisocitrate + NAD+ <=> 2-Oxoadipate + CO2 + NADH + H+ (R01934, EC 1.1.1.87). Catalysed by homoisocitrate dehydrogenase: VFPPC_01118.
(5) 2-Oxoadipate <=> L-2-Aminoadipate. L-2-Aminoadipate + 2-Oxoglutarate <=> 2-Oxoadipate + L-Glutamate (R01939, EC 2.6.1.39). Catalysed by aromatic amino acid aminotransferase I / 2-aminoadipate transaminase: VFPPC_16183.
(6) L-2-Aminoadipate => L-2-Aminoadipate adenylate. L-2-Aminoadipate + ATP <=> L-2-Aminoadipate adenylate + Diphosphate (R03098, EC 1.2.1.95). Catalysed by L-2-aminoadipate reductase: VFPPC_00985.
(7) L-2-Aminoadipate adenylate => alpha-Aminoadipoyl-S-acyl enzyme. L-2-Aminoadipate adenylate + Holo-Lys2 <=> alpha-Aminoadipoyl-S-acyl enzyme + AMP (R04863, EC 1.2.1.95). Catalysed by L-2-aminoadipate reductase: VFPPC_00985.
(8) alpha-Aminoadipoyl-S-acyl enzyme => L-2-Aminoadipate 6-semialdehyde. alpha-Aminoadipoyl-S-acyl enzyme + NADPH + H+ <=> L-2-Aminoadipate 6-semialdehyde + Holo-Lys2 + NADP+ (R04390, EC 1.2.1.95). Catalysed by L-2-aminoadipate reductase: VFPPC_00985.
(9) L-2-Aminoadipate 6-semialdehyde => N6-(L-1,3-Dicarboxypropyl)-L-lysine. N6-(L-1,3-Dicarboxypropyl)-L-lysine + NADP+ + H2O <=> L-Glutamate + L-2-Aminoadipate 6-semialdehyde + NADPH + H+ (R02315, EC 1.5.1.10). Catalysed by saccharopine dehydrogenase (NADP+, L-glutamate forming): VFPPC_16295.
(10) N6-(L-1,3-Dicarboxypropyl)-L-lysine => L-Lysine. N6-(L-1,3-Dicarboxypropyl)-L-lysine + NAD+ + H2O <=> L-Lysine + 2-Oxoglutarate + NADH + H+ (R00715, EC 1.5.1.7). Catalysed by saccharopine dehydrogenase (NAD+, L-lysine forming): VFPPC_07774.

Reaction sequence 8:
(1) Glycerone phosphate <=> D-Glyceraldehyde 3-phosphate. D-Glyceraldehyde 3-phosphate <=> Glycerone phosphate (R01015, EC 5.3.1.1). Catalysed by triosephosphate isomerase (TIM): VFPPC_02657, VFPPC_03187.
(2) D-Glyceraldehyde 3-phosphate <=> 3-Phospho-D-glyceroyl phosphate. D-Glyceraldehyde 3-phosphate + Orthophosphate + NAD+ <=> 3-Phospho-D-glyceroyl phosphate + NADH + H+ (R01061, EC 1.2.1.12). Catalysed by glyceraldehyde 3-phosphate dehydrogenase (phosphorylating): VFPPC_00755.
(3) 3-Phospho-D-glyceroyl phosphate <=> 3-Phospho-D-glycerate. ATP + 3-Phospho-D-glycerate <=> ADP + 3-Phospho-D-glyceroyl phosphate (R01512, EC 2.7.2.3). Catalysed by phosphoglycerate kinase: VFPPC_10217.
(4) 3-Phospho-D-glycerate <=> 2-Phospho-D-glycerate. 2-Phospho-D-glycerate <=> 3-Phospho-D-glycerate (R01518, EC 5.4.2.12). Catalysed by 2,3-bisphosphoglycerate-independent phosphoglycerate mutase: VFPPC_07973.
(5) 2-Phospho-D-glycerate <=> Phosphoenolpyruvate. 2-Phospho-D-glycerate <=> Phosphoenolpyruvate + H2O (R00658, EC 4.2.1.11). Catalysed by enolase 1/2/3: VFPPC_05493, VFPPC_14899.
(6) Phosphoenolpyruvate => Pyruvate. ATP + Pyruvate <=> ADP + Phosphoenolpyruvate (R00200, EC 2.7.1.40). Catalysed by pyruvate kinase: VFPPC_09763.

Reaction sequence 9:
(1) D-Fructose 6-phosphate + D-Glyceraldehyde 3-phosphate <=> D-Erythrose 4-phosphate + D-Xylulose 5-phosphate (R01067, EC 2.2.1.1). Catalysed by transketolase: VFPPC_03147.
(2) D-Erythrose 4-phosphate + D-Fructose 6-phosphate <=> Sedoheptulose 7-phosphate + D-Glyceraldehyde 3-phosphate. Sedoheptulose 7-phosphate + D-Glyceraldehyde 3-phosphate <=> D-Erythrose 4-phosphate + D-Fructose 6-phosphate (R08575, EC 2.2.1.2). Catalysed by transaldolase: VFPPC_04004, VFPPC_08546, VFPPC_17919.
(3) Sedoheptulose 7-phosphate + D-Glyceraldehyde 3-phosphate <=> D-Ribose 5-phosphate + D-Xylulose 5-phosphate (R01641, EC 2.2.1.1). Catalysed by transketolase: VFPPC_03147.
(4) D-Xylulose 5-phosphate <=> D-Ribulose 5-phosphate. D-Ribulose 5-phosphate <=> D-Xylulose 5-phosphate (R01529, EC 5.1.3.1). Catalysed by ribulose-phosphate 3-epimerase: VFPPC_00481.
(5) D-Ribulose 5-phosphate <=> D-Ribose 5-phosphate. D-Ribose 5-phosphate <=> D-Ribulose 5-phosphate (R01056, EC 5.3.1.6). Catalysed by ribose 5-phosphate isomerase A: VFPPC_07095; ribose 5-phosphate isomerase B: VFPPC_03186.

Reaction sequence 10:
(1) Oxaloacetate + Acetyl-CoA => Citrate. Citrate + CoA <=> Acetyl-CoA + H2O + Oxaloacetate (R00351, EC 2.3.3.1). Catalysed by citrate synthase: VFPPC_06359, VFPPC_16680.
(2) Citrate => Isocitrate. Citrate <=> cis-Aconitate + H2O (R01325, EC 4.2.1.3). Catalysed by aconitate hydratase: VFPPC_08210. Then: Isocitrate <=> cis-Aconitate + H2O (R01900, EC 4.2.1.3). Catalysed by aconitate hydratase: VFPPC_08210. Alternatively: Citrate <=> Isocitrate (R01324, EC 4.2.1.3). Catalysed by aconitate hydratase: VFPPC_08210.
(3) Isocitrate => 2-Oxoglutarate. Isocitrate + NADP+ <=> Oxalosuccinate + NADPH + H+ (R01899, EC 1.1.1.42). Catalysed by isocitrate dehydrogenase: VFPPC_09454. Then: Oxalosuccinate <=> 2-Oxoglutarate + CO2 (R00268, EC 1.1.1.42). Catalysed by isocitrate dehydrogenase: VFPPC_09454. Alternatively: Isocitrate + NADP+ <=> 2-Oxoglutarate + CO2 + NADPH + H+ (R00267, EC 1.1.1.42). Catalysed by isocitrate dehydrogenase: VFPPC_09454. Alternatively: Isocitrate + NAD+ <=> 2-Oxoglutarate + CO2 + NADH + H+ (R00709, EC 1.1.1.41). Catalysed by isocitrate dehydrogenase (NAD+): VFPPC_03692, VFPPC_04912.

Reaction sequence 11:
(1) Chorismate <=> Prephenate (R01715, EC 5.4.99.5). Catalysed by chorismate mutase: VFPPC_03855.
(2) Prephenate => Phenylpyruvate. Prephenate <=> Phenylpyruvate + H2O + CO2 (R01373, EC 4.2.1.51). Catalysed by prephenate dehydratase: VFPPC_04416.
(3) Phenylpyruvate => L-Phenylalanine. L-Phenylalanine + 2-Oxoglutarate <=> Phenylpyruvate + L-Glutamate (R00694, EC 2.6.1.1, 2.6.1.5, 2.6.1.57, 2.6.1.9). Catalysed by histidinol-phosphate aminotransferase: VFPPC_09026, VFPPC_10348; aromatic amino acid aminotransferase I / 2-aminoadipate transaminase: VFPPC_16183; aspartate aminotransferase, cytoplasmic: VFPPC_05231; aspartate aminotransferase, mitochondrial: VFPPC_01086; bifunctional aspartate aminotransferase and glutamate/aspartate-prephenate aminotransferase: VFPPC_10485.

Reaction sequence 12:
(1) Chorismate => Prephenate. Reaction R01715 (VFPPC_03855), as in step 1 of reaction sequence 11.
(2) Prephenate => 3-(4-Hydroxyphenyl)pyruvate. Prephenate + NADP+ <=> 3-(4-Hydroxyphenyl)pyruvate + CO2 + NADPH + H+ (R01730, EC 1.3.1.13). Catalysed by prephenate dehydrogenase (NADP+): VFPPC_08224.
(3) 3-(4-Hydroxyphenyl)pyruvate => L-Tyrosine. L-Tyrosine + 2-Oxoglutarate <=> 3-(4-Hydroxyphenyl)pyruvate + L-Glutamate (R00734, EC 2.6.1.1, 2.6.1.5, 2.6.1.57, 2.6.1.9). Catalysed by histidinol-phosphate aminotransferase: VFPPC_09026, VFPPC_10348; aromatic amino acid aminotransferase I / 2-aminoadipate transaminase: VFPPC_16183; aspartate aminotransferase, cytoplasmic: VFPPC_05231; aspartate aminotransferase, mitochondrial: VFPPC_01086; bifunctional aspartate aminotransferase and glutamate/aspartate-prephenate aminotransferase: VFPPC_10485.

Reaction sequence 13:
(1) L-Glutamate => L-Glutamyl 5-phosphate. ATP + L-Glutamate <=> ADP + L-Glutamyl 5-phosphate (R00239, EC 2.7.2.11). Catalysed by glutamate 5-kinase: VFPPC_02880.
(2) L-Glutamyl 5-phosphate => L-Glutamate 5-semialdehyde. L-Glutamate 5-semialdehyde + Orthophosphate + NADP+ <=> L-Glutamyl 5-phosphate + NADPH + H+ (R03313, EC 1.2.1.41). Catalysed by glutamate-5-semialdehyde dehydrogenase: VFPPC_07398.
(3) L-Glutamate 5-semialdehyde => (S)-1-Pyrroline-5-carboxylate. L-Glutamate 5-semialdehyde <=> (S)-1-Pyrroline-5-carboxylate + H2O (R03314). Non-enzymatic.
(4) (S)-1-Pyrroline-5-carboxylate => L-Proline. L-Proline + NADP+ <=> (S)-1-Pyrroline-5-carboxylate + NADPH + H+ (R01251, EC 1.5.1.2). Catalysed by pyrroline-5-carboxylate reductase: VFPPC_02722, VFPPC_14817.

Reaction sequence 14:
(1) Carbamoyl phosphate + L-Ornithine => L-Citrulline. Carbamoyl phosphate + L-Ornithine <=> Orthophosphate + L-Citrulline (R01398, EC 2.1.3.3). Catalysed by ornithine carbamoyltransferase: VFPPC_12893.
(2) L-Citrulline + L-Aspartate => N-(L-Arginino)succinate. ATP + L-Citrulline + L-Aspartate <=> AMP + Diphosphate + N-(L-Arginino)succinate (R01954, EC 6.3.4.5). Catalysed by argininosuccinate synthase: VFPPC_00965, VFPPC_14247.
(3) N-(L-Arginino)succinate => L-Arginine + Fumarate. N-(L-Arginino)succinate <=> Fumarate + L-Arginine (R01086, EC 4.3.2.1). Catalysed by argininosuccinate lyase: VFPPC_04268, VFPPC_07190.

Reaction sequence 15:
(1) L-Serine + L-Homocysteine => L-Cystathionine. L-Serine + L-Homocysteine <=> L-Cystathionine + H2O (R01290, EC 4.2.1.22). Catalysed by cystathionine beta-synthase: VFPPC_02166.
(2) L-Cystathionine => L-Cysteine. L-Cystathionine + H2O <=> L-Cysteine + Ammonia + 2-Oxobutanoate (R01001, EC 4.4.1.1). Catalysed by cystathionine gamma-lyase: VFPPC_00704.

Reaction sequence 16:
(1) Chorismate => Prephenate. Reaction R01715 (VFPPC_03855), as in step 1 of reaction sequence 11.
(2) Prephenate => L-Arogenate. Oxaloacetate + L-Arogenate <=> L-Aspartate + Prephenate (R01731, EC 2.6.1.78). Catalysed by bifunctional aspartate aminotransferase and glutamate/aspartate-prephenate aminotransferase: VFPPC_10485. Alternatively: L-Arogenate + 2-Oxoglutarate <=> Prephenate + L-Glutamate (R07276, EC 2.6.1.79). Catalysed by bifunctional aspartate aminotransferase and glutamate/aspartate-prephenate aminotransferase: VFPPC_10485.
(3) L-Arogenate => L-Phenylalanine. L-Arogenate <=> L-Phenylalanine + H2O + CO2 (R00691, EC 4.2.1.51). Catalysed by prephenate dehydratase: VFPPC_04416.

Reaction sequence 17 (genes listed for only part of it):
(1) 3-Phospho-D-glycerate <=> 3-Phosphonooxypyruvate. 3-Phospho-D-glycerate + NAD+ <=> 3-Phosphonooxypyruvate + NADH + H+ (R01513, EC 1.1.1.95). Catalysed by D-3-phosphoglycerate dehydrogenase / 2-oxoglutarate reductase: VFPPC_01563, VFPPC_09781.
(2) 3-Phosphonooxypyruvate <=> O-Phospho-L-serine. Reaction R04173.
(3) O-Phospho-L-serine => L-Serine. O-Phospho-L-serine + H2O <=> L-Serine + Orthophosphate (R00582, EC 3.1.3.3). Catalysed by phosphoserine phosphatase: VFPPC_08624.

Reaction sequence 18 (genes listed for only part of it):
(1) D-Ribulose 5-phosphate + Formaldehyde <=> D-arabino-Hex-3-ulose 6-phosphate. Reaction R05338.
(2) D-arabino-Hex-3-ulose 6-phosphate <=> D-Fructose 6-phosphate. Reaction R05339.
(3) D-Fructose 6-phosphate <=> D-Fructose 1,6-bisphosphate. ATP + D-Fructose 6-phosphate <=> ADP + D-Fructose 1,6-bisphosphate (R00756, EC 2.7.1.11). Catalysed by 6-phosphofructokinase 1: VFPPC_08600.
(4) D-Fructose 1,6-bisphosphate <=> D-Glyceraldehyde 3-phosphate. D-Fructose 1,6-bisphosphate <=> Glycerone phosphate + D-Glyceraldehyde 3-phosphate (R01068, EC 4.1.2.13). Catalysed by fructose-bisphosphate aldolase, class II: VFPPC_05083, VFPPC_05459, VFPPC_08314.

Further reactions:
  N-Acetyl-L-citrulline => L-Citrulline. N-Acetyl-L-citrulline + H2O <=> Acetate + L-Citrulline (R09107, EC 3.5.1.16). Catalysed by acetylornithine deacetylase: VFPPC_03653.
  L-Threonine => 2-Oxobutanoate. L-Threonine <=> 2-Oxobutanoate + Ammonia (R00996, EC 4.3.1.19). Catalysed by threonine dehydratase: VFPPC_07401, VFPPC_08894; L-serine/L-threonine ammonia-lyase: VFPPC_05577, VFPPC_06682.
  L-Methionine => S-Adenosyl-L-methionine. Orthophosphate + Diphosphate + S-Adenosyl-L-methionine <=> ATP + L-Methionine + H2O (R00177, EC 2.5.1.6). Catalysed by S-adenosylmethionine synthetase: VFPPC_00322.
  L-Arginine => L-Ornithine + Urea. L-Arginine + H2O <=> L-Ornithine + Urea (R00551, EC 3.5.3.1). Catalysed by arginase: VFPPC_04974, VFPPC_06929, VFPPC_17866.
  O-Phospho-L-homoserine => L-Threonine. O-Phospho-L-homoserine + H2O <=> L-Threonine + Orthophosphate (R01466, EC 4.2.3.1). Catalysed by threonine synthase: VFPPC_12966.
  D-erythro-3-Methylmalate => 2-Oxobutanoate. 2-Oxobutanoate + CO2 + NADH + H+ <=> D-erythro-3-Methylmalate + NAD+ (R00994, EC 1.1.1.85). Catalysed by 3-isopropylmalate dehydrogenase: VFPPC_02609, VFPPC_04831.
  O-Acetyl-L-serine + Hydrogen sulfide => L-Cysteine. O-Acetyl-L-serine + Hydrogen sulfide <=> L-Cysteine + Acetate (R00897, EC 2.5.1.47). Catalysed by cysteine synthase: VFPPC_02737, VFPPC_08379; O-acetylhomoserine/O-acetylserine sulfhydrylase: VFPPC_01881.
  D-Ribose 5-phosphate => 5-Phospho-alpha-D-ribose 1-diphosphate. ATP + D-Ribose 5-phosphate <=> AMP + 5-Phospho-alpha-D-ribose 1-diphosphate (R01049, EC 2.7.6.1). Catalysed by ribose-phosphate pyrophosphokinase: VFPPC_01032, VFPPC_07104, VFPPC_13125.
  Pyruvate => Oxaloacetate. ATP + Pyruvate + HCO3- <=> ADP + Orthophosphate + Oxaloacetate (R00344, EC 6.4.1.1). Catalysed by pyruvate carboxylase: VFPPC_00230, VFPPC_17421.
  3-Methyl-2-oxobutanoic acid => alpha-Isopropylmalate. alpha-Isopropylmalate + CoA <=> Acetyl-CoA + 3-Methyl-2-oxobutanoic acid + H2O (R01213, EC 2.3.3.13). Catalysed by 2-isopropylmalate synthase: VFPPC_11433, VFPPC_17805.
  alpha-Isopropylmalate => (2R,3S)-3-Isopropylmalate. (2R,3S)-3-Isopropylmalate <=> alpha-Isopropylmalate (R10170, EC 4.2.1.33). Catalysed by 3-isopropylmalate dehydratase: VFPPC_03922.
  (2R,3S)-3-Isopropylmalate => 4-Methyl-2-oxopentanoate. (2R,3S)-3-Isopropylmalate + NAD+ <=> 4-Methyl-2-oxopentanoate + CO2 + NADH + H+ (R10052, EC 1.1.1.85). Catalysed by 3-isopropylmalate dehydrogenase: VFPPC_02609, VFPPC_04831.
  L-Aspartate <=> Oxaloacetate. L-Aspartate + 2-Oxoglutarate <=> Oxaloacetate + L-Glutamate (R00355, EC 2.6.1.1). Catalysed by aspartate aminotransferase, cytoplasmic: VFPPC_05231; aspartate aminotransferase, mitochondrial: VFPPC_01086.
  L-Aspartate => L-Asparagine. ATP + L-Aspartate + L-Glutamine + H2O <=> AMP + Diphosphate + L-Asparagine + L-Glutamate (R00578, EC 6.3.5.4). Catalysed by asparagine synthase (glutamine-hydrolysing): VFPPC_15618.
  L-Glutamate => L-Glutamine. ATP + L-Glutamate + Ammonia <=> ADP + Orthophosphate + L-Glutamine (R00253, EC 6.3.1.2). Catalysed by glutamine synthetase: VFPPC_03096, VFPPC_09978.
  L-Threonine <=> Glycine. L-Threonine <=> Glycine + Acetaldehyde (R00751, EC 4.1.2.48). Catalysed by threonine aldolase: VFPPC_00059, VFPPC_01691, VFPPC_04219, VFPPC_07189.
  Glycine <=> L-Serine. 5,10-Methylenetetrahydrofolate + Glycine + H2O <=> Tetrahydrofolate + L-Serine (R00945, EC 2.1.2.1). Catalysed by glycine hydroxymethyltransferase: VFPPC_07465, VFPPC_16041.
  L-Serine => Pyruvate. L-Serine <=> Pyruvate + Ammonia (R00220, EC 4.3.1.17, 4.3.1.19). Catalysed by threonine dehydratase: VFPPC_07401, VFPPC_08894; L-serine/L-threonine ammonia-lyase: VFPPC_05577, VFPPC_06682.
  L-2-Aminoadipate => L-2-Aminoadipate 6-semialdehyde. L-2-Aminoadipate 6-semialdehyde + NADP+ + AMP + Diphosphate <=> L-2-Aminoadipate + NADPH + H+ + ATP (R11679, EC 1.2.1.95). Catalysed by L-2-aminoadipate reductase: VFPPC_00985.
  2-Oxoglutarate <=> L-Glutamate. L-Alanine + 2-Oxoglutarate <=> Pyruvate + L-Glutamate (R00258, EC 2.6.1.2). Catalysed by alanine transaminase: VFPPC_01427.
  (S)-1-Pyrroline-5-carboxylate => L-Proline. L-Proline + NAD+ <=> (S)-1-Pyrroline-5-carboxylate + NADH + H+ (R01248, EC 1.5.1.2). Catalysed by pyrroline-5-carboxylate reductase: VFPPC_02722, VFPPC_14817.
  O-Phospho-L-serine => L-Cysteine. O-Phospho-L-serine + Hydrogen sulfide <=> L-Cysteine + Orthophosphate (R07274, EC 2.5.1.47). Catalysed by cysteine synthase: VFPPC_02737, VFPPC_08379.
  L-Histidinol => L-Histidine. L-Histidinol + 2 NAD+ + H2O <=> L-Histidine + 2 NADH + 2 H+ (R01158, EC 1.1.1.23). Catalysed by phosphoribosyl-ATP pyrophosphohydrolase / phosphoribosyl-AMP cyclohydrolase / histidinol dehydrogenase: VFPPC_08417.
  L-Leucine <=> 4-Methyl-2-oxopentanoate. L-Leucine + 2-Oxoglutarate <=> 4-Methyl-2-oxopentanoate + L-Glutamate (R01090, EC 2.6.1.42). Catalysed by branched-chain amino acid aminotransferase: VFPPC_00078, VFPPC_01593, VFPPC_03820, VFPPC_07495, VFPPC_09280.

Other genes on the map:
  VFPPC_01998: glutamate synthase precursor [K00264; EC 1.4.1.14]

Name of this pathway: Biosynthesis of amino acids - Pochonia chlamydosporia
KEGG pathway pchm01230
Class: Pathway map

Modules complete in this genome:
  Valine/isoleucine biosynthesis, pyruvate => valine / 2-oxobutanoate => isoleucine (M00019)
  Shikimate pathway, phosphoenolpyruvate + erythrose-4P => chorismate (M00022)
  Tryptophan biosynthesis, chorismate => tryptophan (M00023)
  Phenylalanine biosynthesis, chorismate => phenylpyruvate => phenylalanine (M00024)
  Tyrosine biosynthesis, chorismate => HPP => tyrosine (M00025)
  Histidine biosynthesis, PRPP => histidine (M00026)
  Ornithine biosynthesis, glutamate => ornithine (M00028)
  Lysine biosynthesis, AAA pathway, 2-oxoglutarate => 2-aminoadipate => lysine (M00030)
  Cysteine biosynthesis, homocysteine + serine => cysteine (M00338)
  Citrate cycle, first carbon oxidation, oxaloacetate => 2-oxoglutarate (M00010)
  Glycolysis, core module involving three-carbon compounds (M00002)
  PRPP biosynthesis, ribose-5P => PRPP (M00005)
  Lysine biosynthesis, 2-oxoglutarate => 2-oxoadipate (M00433)
  Pentose phosphate pathway, non-oxidative phase, fructose-6P => ribose-5P (M00007)
  Proline biosynthesis, glutamate => proline (M00015)
  Methionine biosynthesis, aspartate => homoserine => methionine (M00017)
  Threonine biosynthesis, aspartate => homoserine => threonine (M00018)
  Isoleucine biosynthesis, threonine => 2-oxobutanoate => isoleucine (M00570)
  Leucine biosynthesis, 2-oxoisovalerate => 2-oxoisocaproate (M00432)
  Arginine biosynthesis, ornithine => arginine (M00844)
